One subsystem of 1307.4627 (emmamglass/PATHGENN), a genome-scale metabolic model of Streptococcus suis: 10 reactions and 14 genes.
The model file names no subsystems; reactions are grouped by the subsystem or pathway that their identifiers have in BiGG, VMH, KEGG or MetaCyc, so a group may be only a fragment of its pathway.
Identifiers like stc:str1127 are KEGG genes, often of other species, which seem to stand in for this genome's matching genes.

1. N-Succinyl-LL-2,6-diaminoheptanedioate amidohydrolase, EC 3.5.1.18
   N-Succinyl-L-2,6-diaminopimelate + H2O <-> Succinate + LL-2,6-Diaminopimelate  (cytosol)
   Genes: stc:str1127 or lacy:A4V08_35160 or ssu:SSU05_0629 or sst:SSUST3_1612

2. N6-Acetyl-LL-2,6-diaminoheptanedioate amidohydrolase, EC 3.5.1.47
   N-acetyl-LL-2,6-diaminopimelate + H2O <-> LL-2,6-Diaminopimelate + Acetate  (cytosol)
   Genes: ssui:T15_2113

3. Acetyl-L,L-diaminopimelate aminotransferase, EC 2.6.1.-
   2-Oxoglutarate + N-acetyl-LL-2,6-diaminopimelate <-> L-Glutamate + L-2-Acetamido-6-oxopimelate  (cytosol)
   Genes: ssuy:YB51_0120

4. 2-Aminoadipic Aminotransferase, EC 2.6.1.39
   L-2-Aminoadipate + 2-Oxoglutarate <-> 2-Oxoadipate + L-Glutamate  (cytosol)
   Genes: csb:CLSA_c11430 or psor:RSJ16_02955

5. (S)-2,3,4,5-tetrahydropyridine-2,6-dicarboxylate:NAD(P)+ oxidoreductase, EC 1.3.1.26
   tetrahydrodipicolinate + NAD <-> Dihydrodipicolinate + NADH + H+  (cytosol)
   Genes: ssut:TL13_0989

6. (S)-2,3,4,5-tetrahydropyridine-2,6-dicarboxylate:NAD(P)+ oxidoreductase, EC 1.3.1.26
   NADP + tetrahydrodipicolinate <-> NADPH + H+ + Dihydrodipicolinate  (cytosol)
   Genes: ssut:TL13_0989

7. Succinyl-Coa:2,3,4,5-Tetrahydropyridine-2,6-Dicarboxylate N-Succinyltransferase, EC 2.3.1.117
   H2O + Succinyl-CoA + tetrahydrodipicolinate <-> N-Succinyl-L-2-amino-6-oxopimelate + CoA  (cytosol)
   Genes: ssut:TL13_1850

8. DAP-decarboxylase, EC 4.1.1.20
   meso-2,6-Diaminopimelate + H+ -> CO2 + L-Lysine  (cytosol)
   Genes: ssuy:YB51_7655

9. Udp-N-Acetylmuramoyl-L-Alanyl-D-Glutamate:(L)-Meso-2,6-Diaminoheptanedioate Gamma-Ligase (Adp-Forming), EC 6.3.2.13
   ATP + meso-2,6-Diaminopimelate + UDP-N-acetylmuramoyl-L-alanyl-D-glutamate -> UDP-N-acetylmuramoyl-L-alanyl-D-gamma-glutamyl-meso-2-6-diaminopimelate + ADP + Phosphate + H+  (cytosol)

10. UDP-N-acetylmuramoyl-L-alanyl-D-glutamyl-meso-2,6-diaminopimeloyl-D-alanyl-D-alanine synthetase, EC 6.3.2.10, 6.3.2.15
   Ala-Ala + UDP-N-acetylmuramoyl-L-alanyl-D-gamma-glutamyl-meso-2-6-diaminopimelate + ATP <-> ADP + Phosphate + H+ + UDP-N-acetylmuramoyl-L-alanyl-D-glutamyl-6-carboxy-L-lysyl-D-alanyl- D-alanine  (cytosol)
   Genes: halk:CUU95_12670 or slac:SKTS_14590 or ssui:T15_0618

Genes: stc:str1127, lacy:A4V08_35160, ssu:SSU05_0629, sst:SSUST3_1612, ssuy:YB51_0120, ssui:T15_2113, csb:CLSA_c11430, psor:RSJ16_02955, ssut:TL13_0989, halk:CUU95_12670, slac:SKTS_14590, ssui:T15_0618, ssut:TL13_1850, ssuy:YB51_7655

Subsystem: Lysine biosynthesis